Organism: Rattus norvegicus
Category: Metabolic
Propagated by homology from PW023214

## Summary
A triglyceride (TG, triacylglycerol, TAG, or triacylglyceride) is an ester derived from glycerol and three fatty acids. Triglycerides are the main constituents of body fat in humans and other animals, as well as vegetable fat. They are also present in the blood to enable the bidirectional transference of adipose fat and blood glucose from the liver, and are a major component of human skin oils. (Wikipedia) De novo biosynthesis of triglycerides is also known as the phosphatidic acid pathway, and it is mainly associated with the liver and adipose tissue. All membrane-localized enzymes are coloured dark green in the image. First, dihydroxyacetone phosphate (or glycerone phosphate) from glycolysis is used by the cytosolic enzyme glycerol-3-phosphate dehydrogenase [NAD(+)] to synthesize sn-glycerol 3-phosphate. Second, the mitochondrial outer membrane enzyme glycerol-3-phosphate acyltransferase esterifies an acyl-group to the sn-1 position of sn-glycerol 3-phosphate to form 1-acyl-sn-glycerol 3-phosphate (lysophosphatidic acid or LPA). The next three steps are localized to the endoplasmic reticulum membrane. The enzyme 1-acyl-sn-glycerol-3-phosphate acyltransferase converts LPA into phosphatidic acid (1,2-diacyl-sn-glycerol 3-phosphate) by esterifying an acyl-group to the sn-2 position of the glycerol backbone. Next, magnesium-dependent phosphatidate phosphatase catalyzes the conversion of phosphatidic acid into diacylglycerol. Last, the enzyme diacylglycerol O-acyltransferase synthesizes triacylglycerol from diacylglycerol and a fatty acyl-CoA.

## Reactions among these elements
1. Dihydroxyacetone phosphate + NADH => Glycerol 3-phosphate + NAD; enzyme: Glycerol-3-phosphate dehydrogenase [NAD(+)], cytoplasmic
2. Oleoyl-CoA + Glycerol 3-phosphate => Coenzyme A + LysoPA(18:1(9Z)/0:0); enzyme: Glycerol-3-phosphate acyltransferase (Gpat2), glycerol-3-phosphate acyltransferase
3. LysoPA(18:1(9Z)/0:0) + Erucoyl-CoA => Coenzyme A + PA(18:1(9Z)/22:1(13Z)); enzyme: 1-Acyl-sn-glycerol-3-phosphate acyltransferase
4. PA(18:1(9Z)/22:1(13Z)) + Water => DG(18:1(9Z)/22:1(13Z)/0:0) + Phosphate; enzyme: Phosphatidate phosphatase
5. DG(18:1(9Z)/22:1(13Z)/0:0) + Arachidonyl-CoA => TG(18:1(9Z)/22:1(13Z)/20:4(5Z,8Z,11Z,14Z)) + Coenzyme A; enzyme: Diacylglycerol O-acyltransferase

## Proteins
Glycerol-3-phosphate dehydrogenase [NAD(+)], cytoplasmic (Gpd1, Q5I0F4)

## Metabolites
Arachidonyl-CoA; Coenzyme A; DG(18:1(9Z)/22:1(13Z)/0:0); Dihydroxyacetone phosphate; Erucoyl-CoA; Glycerol 3-phosphate; Hydrogen Ion; LysoPA(18:1(9Z)/0:0); NAD; NADH; Oleoyl-CoA; PA(18:1(9Z)/22:1(13Z)); Phosphate; TG(18:1(9Z)/22:1(13Z)/20:4(5Z,8Z,11Z,14Z)); Water

Pathway: De Novo Triacylglycerol Biosynthesis TG(18:1(9Z)/22:1(13Z)/20:4(5Z,8Z,11Z,14Z)) (PW173095)